Citrate cycle (TCA cycle) in Thiobacillus denitrificans (strain ATCC 25259)
Subsystem of Path2Models BMID000000140275, a genome-scale metabolic model of Thiobacillus denitrificans (strain ATCC 25259). It holds 26 reactions and 27 genes.
The model assigns no subsystems; reactions are grouped by the KEGG pathway of their KEGG reaction, so a group may be only a fragment of its pathway. Arrows are two-way because the pipeline did not curate directions.

1. oxalosuccinate carboxy-lyase (2-oxoglutarate-forming) (MNXR5404_i), EC 1.1.1.41, 1.1.1.42, 4.1.1.-
   H(+) + oxalatosuccinate(3-) ⇌ CO(2) + 2-oxoglutarate  (intracellular)
   Genes: Tbd_0854 or MetaCyc_GHWG_875_MONOMER
   KEGG R00268

2. R00621 (MNXR59171_i), EC 1.2.4.2
   2 H(+) + 2-oxoglutarate + Thiamine diphosphate ⇌ CO(2) + 3-Carboxy-1-hydroxypropyl-ThPP  (intracellular)
   Genes: Tbd_1188 or Tbd_0652 or Tbd_1189
   KEGG R00621

3. R03316 (MNXR59473_i), EC 1.2.4.2
   [Dihydrolipoyllysine-residue succinyltransferase] S-succinyldihydrolipoyllysine + Thiamine diphosphate ⇌ 3-Carboxy-1-hydroxypropyl-ThPP + Enzyme N6-(lipoyl)lysine  (intracellular)
   Genes: Tbd_1188 or Tbd_0652 or Tbd_1189
   KEGG R03316

4. R03270 (MNXR59470_i), EC 1.2.4.1
   H(+) + [Dihydrolipoyllysine-residue acetyltransferase] S-acetyldihydrolipoyllysine + Thiamine diphosphate ⇌ 2-Hydroxyethyl-ThPP + Enzyme N6-(lipoyl)lysine  (intracellular)
   Genes: Tbd_0654 or Tbd_0655 or Tbd_0652
   KEGG R03270

5. pyruvate:thiamin diphosphate acetaldehydetransferase (decarboxylating) (MNXR59103_i), EC 1.2.4.1, 2.2.1.6, 4.1.1.1
   H(+) + H(+) + pyruvate + Thiamine diphosphate ⇌ CO(2) + 2-Hydroxyethyl-ThPP  (intracellular)
   Genes: Tbd_0654 or Tbd_0655 or Tbd_0662 or Tbd_1876 or Tbd_1990 or Tbd_1991 or Tbd_0652 or MetaCyc_GHWG_669_MONOMER
   KEGG R00014

6. pyruvate:ferredoxin 2-oxidoreductase (CoA-acetylating) (MNXR56605_i), EC 1.2.7.-, 1.2.7.1
   H(+) + CO(2) + reduced ferredoxin + acetyl-CoA(4-) ⇌ CoA + oxidized ferredoxin + pyruvate  (intracellular)
   Genes: Tbd_0652 or Tbd_0654 or Tbd_0655 or Tbd_2468
   KEGG R01196

7. 2-oxoglutarate:ferredoxin oxidoreductase (decarboxylating) (MNXR3972_i), EC 1.2.7.3
   2 H(+) + CO(2) + 2 reduced ferredoxin + succinyl-CoA(5-) ⇌ CoA + 2 oxidized ferredoxin + 2-oxoglutarate  (intracellular)
   Genes: Tbd_0652 or Tbd_1188 or Tbd_1189
   KEGG R01197

8. Isocitrate:NAD+ oxidoreductase (decarboxylating) (MNXR31728_i), EC 1.1.1.286, 1.1.1.41
   NAD(+) + isocitrate(3-) ⇌ NADH(2-) + CO(2) + 2-oxoglutarate  (intracellular)
   Genes: Tbd_0854
   KEGG R00709

9. ATP:oxaloacetate carboxy-lyase (transphosphorylating;phosphoenolpyruvate-forming) (MNXR4383_i), EC 4.1.1.49
   CO(2) + ADP + phosphoenolpyruvate ⇌ ATP + oxaloacetate  (intracellular)
   Genes: Tbd_0630
   KEGG R00341

10. acetyl-CoA:oxaloacetate C-acetyltransferase (thioester-hydrolysing) (MNXR1298_i), EC 2.3.3.1, 2.3.3.3, 4.1.3.7
   H2O + acetyl-CoA(4-) + oxaloacetate ⇌ H(+) + CoA + citrate  (intracellular)
   Genes: Tbd_1187 or MetaCyc_GHWG_1215_MONOMER
   KEGG R00351

11. citrate hydro-lyase (cis-aconitate-forming) (MNXR443_i), EC 4.2.1.3, 4.2.1.4
   H2O + cis-aconitate(3-) ⇌ citrate  (intracellular)
   Genes: Tbd_0891 or MetaCyc_GHWG_913_MONOMER
   KEGG R01325

12. acetyl-CoA:oxaloacetate C-acetyltransferase [(pro-S)-carboxymethyl-forming, ADP-phosphorylating] (MNXR389_i), EC 2.3.3.8, 4.1.3.6
   CoA + citrate + ATP ⇌ acetyl-CoA(4-) + oxaloacetate + ADP + phosphate  (intracellular)
   Genes: Tbd_1187
   KEGG R00352

13. acetyl-CoA:enzyme N6-(dihydrolipoyl)lysine S-acetyltransferase (MNXR15075_i), EC 2.3.1.12
   dihydrolipoylprotein + acetyl-CoA(4-) ⇌ CoA + [Dihydrolipoyllysine-residue acetyltransferase] S-acetyldihydrolipoyllysine  (intracellular)
   Genes: Tbd_0652 or Tbd_0654 or Tbd_0655
   KEGG R02569

14. Pyruvate:carbon-dioxide ligase (ADP-forming) (MNXR4112_i), EC 6.4.1.1
   pyruvate + ATP + bicarbonate ⇌ H(+) + oxaloacetate + ADP + phosphate  (intracellular)
   Genes: Tbd_1555 or Tbd_1556
   KEGG R00344

15. GTP:oxaloacetate carboxy-lyase (adding GTP;phosphoenolpyruvate-forming) (MNXR55831_i), EC 4.1.1.32
   H(+) + oxaloacetate + GTP ⇌ CO(2) + GDP(2-) + phosphoenolpyruvate  (intracellular)
   Genes: Tbd_0630
   KEGG R00431

16. ITP:oxaloacetate carboxy-lyase (adding ITP; phosphoenolpyruvate-forming) (MNXR57656_i), EC 4.1.1.32, 4.1.1.49
   H(+) + CO(2) + phosphoenolpyruvate + IDP ⇌ ITP(3-) + oxaloacetate  (intracellular)
   Genes: Tbd_0630
   KEGG R00726

17. Succinate:CoA ligase (IDP-forming) (MNXR59181_i), EC 6.2.1.4
   H(+) + phosphate + IDP + succinyl-CoA(5-) ⇌ CoA + succinate(2-) + ITP(3-)  (intracellular)
   Genes: Tbd_0805 or Tbd_0806
   KEGG R00727

18. Succinate:CoA ligase (ADP-forming) (MNXR4958_i), EC 6.2.1.4, 6.2.1.5
   ADP + phosphate + succinyl-CoA(5-) ⇌ CoA + succinate(2-) + ATP  (intracellular)
   Genes: Tbd_0805 or Tbd_0806
   KEGG R00405

19. Succinate:CoA ligase (GDP-forming) (MNXR55927_i), EC 6.2.1.4
   H(+) + CoA + succinate(2-) + GTP ⇌ GDP(2-) + phosphate + succinyl-CoA(5-)  (intracellular)
   Genes: Tbd_0805 or Tbd_0806
   KEGG R00432

20. succinyl-CoA:enzyme N6-(dihydrolipoyl)lysine S-succinyltransferase (MNXR15076_i), EC 2.3.1.61
   dihydrolipoylprotein + succinyl-CoA(5-) ⇌ CoA + [Dihydrolipoyllysine-residue succinyltransferase] S-succinyldihydrolipoyllysine  (intracellular)
   Genes: Tbd_1189 or Tbd_0652 or Tbd_1188
   KEGG R02570

21. Succinate:ubiquinone oxidoreductase (MNXR35686_i), EC 1.3.5.1
   succinate(2-) + Ubiquinone ⇌ Ubiquinol + fumarate(2-)  (intracellular)
   Genes: Tbd_1182 or Tbd_1183 or Tbd_1184 or Tbd_1185
   KEGG R02164

22. (S)-malate hydro-lyase (fumarate-forming) (MNXR2338_i), EC 4.2.1.2
   H2O + fumarate(2-) ⇌ (S)-malate  (intracellular)
   Genes: MetaCyc_GHWG_2166_MONOMER
   KEGG R01082

23. (S)-malate:NAD+ oxidoreductase (MNXR3464_i), EC 1.1.1.299, 1.1.1.37, 1.1.1.38
   H(+) + NADH(2-) + oxaloacetate ⇌ NAD(+) + (S)-malate  (intracellular)
   KEGG R00342

24. enzyme N6-(dihydrolipoyl)lysine:NAD+ oxidoreductase (MNXR60456_i), EC 1.8.1.4
   H(+) + NADH(2-) + Enzyme N6-(lipoyl)lysine ⇌ dihydrolipoylprotein + NAD(+)  (intracellular)
   Genes: Tbd_0652 or Tbd_1188 or Tbd_1189 or Tbd_0654 or Tbd_0655
   KEGG R07618

25. Isocitrate:NADP+ oxidoreductase (MNXR35657_i), EC 1.1.1.42
   H(+) + oxalatosuccinate(3-) + NADPH ⇌ NADP(+) + isocitrate(3-)  (intracellular)
   Genes: Tbd_0854
   KEGG R01899

26. isocitrate hydro-lyase (cis-aconitate-forming) (MNXR30609_i), EC 4.2.1.3
   H2O + cis-aconitate(3-) ⇌ isocitrate(3-)  (intracellular)
   Genes: Tbd_0891
   KEGG R01900